# 2-Oxocarboxylic acid metabolism - Streptomyces albidicamelliae
KEGG pathway sabd01210
Organism: Streptomyces albidicamelliae (Prokaryotes > Bacteria > Actinomycetota > Streptomyces)
Genes are placed on KEGG's reference pathway by orthology. The organism may not use every step.
Only part of this genome's gene assignments is listed here.
Class: Pathway map

2-Oxocarboxylic acids, also called 2-oxo acids and alpha-keto acids, are the most elementary set of metabolites that includes pyruvate (2-oxopropanoate), 2-oxobutanoate, oxaloacetate (2-oxosuccinate) and 2-oxoglutarate. This diagram illustrates the architecture of chain extension and modification reaction modules for 2-oxocarboxylic acids. The chain extension module RM001 is a tricarboxylic pathway where acetyl-CoA derived carbon is used to extend the chain length by one. The chain modification modules RM002 (including RM032) and RM033, together with a reductive amination step (RC00006 or RC00036), generate basic and branched-chain amino acids, respectively. The modification module RM030 is used in the biosynthesis of glucosinolates, a class of plant secondary metabolites, for conversion to oxime followed by addition of thio-glucose moiety. Furthermore, the chain extension from 2-oxoadipate to 2-oxosuberate is followed by coenzyme B biosynthesis in methonogenic archaea.

## Valine/isoleucine biosynthesis, pyruvate => valine / 2-oxobutanoate => isoleucine (module M00019, complete in this genome)
1. Pyruvate => (S)-2-Acetolactate. (S)-2-Acetolactate + CO2 <=> 2 Pyruvate (R00226, EC 2.2.1.6). Catalysed by acetolactate synthase I/III small subunit: ilvN (N8I86_26625).
2. (S)-2-Acetolactate <=> 3-Hydroxy-3-methyl-2-oxobutanoic acid (R05071, EC 1.1.1.86). Catalysed by ketol-acid reductoisomerase: ilvC (N8I86_26630).
3. 3-Hydroxy-3-methyl-2-oxobutanoic acid => (R)-2,3-Dihydroxy-3-methylbutanoate. (R)-2,3-Dihydroxy-3-methylbutanoate + NADP+ <=> 3-Hydroxy-3-methyl-2-oxobutanoic acid + NADPH + H+ (R04440, EC 1.1.1.86). Catalysed by ketol-acid reductoisomerase: ilvC.
Alternative to steps 2-3: (S)-2-Acetolactate => (R)-2,3-Dihydroxy-3-methylbutanoate. (R)-2,3-Dihydroxy-3-methylbutanoate + NADP+ <=> (S)-2-Acetolactate + NADPH + H+ (R04439, EC 1.1.1.86). Catalysed by ketol-acid reductoisomerase: ilvC.
4. (R)-2,3-Dihydroxy-3-methylbutanoate => 3-Methyl-2-oxobutanoic acid. (R)-2,3-Dihydroxy-3-methylbutanoate <=> 3-Methyl-2-oxobutanoic acid + H2O (R04441, EC 4.2.1.9). Catalysed by dihydroxy-acid dehydratase: ilvD (N8I86_18000).
5. 3-Methyl-2-oxobutanoic acid <=> L-Valine. L-Valine + 2-Oxoglutarate <=> 3-Methyl-2-oxobutanoic acid + L-Glutamate (R01214, EC 2.6.1.42). Catalysed by branched-chain amino acid aminotransferase: N8I86_08525.
6. New starting compound: 2-Oxobutanoate => (S)-2-Aceto-2-hydroxybutanoate. Pyruvate + 2-Oxobutanoate <=> (S)-2-Aceto-2-hydroxybutanoate + CO2 (R08648, EC 2.2.1.6). Catalysed by acetolactate synthase I/III small subunit: ilvN.
7. (S)-2-Aceto-2-hydroxybutanoate <=> (R)-3-Hydroxy-3-methyl-2-oxopentanoate (R05069, EC 1.1.1.86). Catalysed by ketol-acid reductoisomerase: ilvC.
8. (R)-3-Hydroxy-3-methyl-2-oxopentanoate => (R)-2,3-Dihydroxy-3-methylpentanoate. (R)-2,3-Dihydroxy-3-methylpentanoate + NADP+ <=> (R)-3-Hydroxy-3-methyl-2-oxopentanoate + NADPH + H+ (R05068, EC 1.1.1.86). Catalysed by ketol-acid reductoisomerase: ilvC.
9. (R)-2,3-Dihydroxy-3-methylpentanoate => (S)-3-Methyl-2-oxopentanoic acid. (R)-2,3-Dihydroxy-3-methylpentanoate <=> (S)-3-Methyl-2-oxopentanoic acid + H2O (R05070, EC 4.2.1.9). Catalysed by dihydroxy-acid dehydratase: ilvD.
10. (S)-3-Methyl-2-oxopentanoic acid <=> L-Isoleucine. L-Isoleucine + 2-Oxoglutarate <=> (S)-3-Methyl-2-oxopentanoic acid + L-Glutamate (R02199, EC 2.6.1.42). Catalysed by branched-chain amino acid aminotransferase: N8I86_08525.

## Citrate cycle, first carbon oxidation, oxaloacetate => 2-oxoglutarate (module M00010, complete in this genome)
1. Oxaloacetate + Acetyl-CoA => Citrate. Citrate + CoA <=> Acetyl-CoA + H2O + Oxaloacetate (R00351, EC 2.3.3.1). Catalysed by citrate synthase: N8I86_21730.
2. Citrate => Isocitrate. Citrate <=> cis-Aconitate + H2O (R01325, EC 4.2.1.3). Catalysed by aconitate hydratase A / 2-methylisocitrate dehydratase: acnA (N8I86_28760). Then: Isocitrate <=> cis-Aconitate + H2O (R01900, EC 4.2.1.3). Catalysed by aconitate hydratase A / 2-methylisocitrate dehydratase: acnA. Alternatively: Citrate <=> Isocitrate (R01324, EC 4.2.1.3). Catalysed by aconitate hydratase A / 2-methylisocitrate dehydratase: acnA.
3. Isocitrate => 2-Oxoglutarate. Reaction R01899 then R00268 or R00267 or R00709.

## Ornithine biosynthesis, glutamate => ornithine (module M00028, complete in this genome)
1. L-Glutamate => N-Acetyl-L-glutamate. Reaction R00259.
2. N-Acetyl-L-glutamate => N-Acetyl-L-glutamate 5-phosphate. ATP + N-Acetyl-L-glutamate <=> ADP + N-Acetyl-L-glutamate 5-phosphate (R02649, EC 2.7.2.8). Catalysed by acetylglutamate kinase: argB (N8I86_08765).
3. N-Acetyl-L-glutamate 5-phosphate => N-Acetyl-L-glutamate 5-semialdehyde. N-Acetyl-L-glutamate 5-semialdehyde + Orthophosphate + NADP+ <=> N-Acetyl-L-glutamate 5-phosphate + NADPH + H+ (R03443, EC 1.2.1.38). Catalysed by N-acetyl-gamma-glutamyl-phosphate reductase: argC (N8I86_08775).
4. N-Acetyl-L-glutamate 5-semialdehyde => N-Acetylornithine. N-Acetylornithine + 2-Oxoglutarate <=> N-Acetyl-L-glutamate 5-semialdehyde + L-Glutamate (R02283, EC 2.6.1.11). Catalysed by acetylornithine/N-succinyldiaminopimelate aminotransferase: N8I86_08760.
5. N-Acetylornithine => L-Ornithine. Reaction R00669 or R02282.

## Leucine biosynthesis, 2-oxoisovalerate => 2-oxoisocaproate (module M00432, complete in this genome)
1. 3-Methyl-2-oxobutanoic acid + Acetyl-CoA => alpha-Isopropylmalate. alpha-Isopropylmalate + CoA <=> Acetyl-CoA + 3-Methyl-2-oxobutanoic acid + H2O (R01213, EC 2.3.3.13). Catalysed by 2-isopropylmalate synthase: leuA (N8I86_13830), cimA (N8I86_26725).
2. alpha-Isopropylmalate => (2R,3S)-3-Isopropylmalate. alpha-Isopropylmalate <=> 2-Isopropylmaleate + H2O (R03968, EC 4.2.1.33). Catalysed by 3-isopropylmalate/(R)-2-methylmalate dehydratase large subunit: leuC (N8I86_26885); 3-isopropylmalate/(R)-2-methylmalate dehydratase small subunit: leuD (N8I86_26890). Then: (2R,3S)-3-Isopropylmalate <=> 2-Isopropylmaleate + H2O (R04001, EC 4.2.1.33). Catalysed by 3-isopropylmalate/(R)-2-methylmalate dehydratase large subunit: leuC; 3-isopropylmalate/(R)-2-methylmalate dehydratase small subunit: leuD.
3. (2R,3S)-3-Isopropylmalate => 4-Methyl-2-oxopentanoate. Reaction R04426 then R01652.

## Further reactions
(R)-2-Methylmalate => 2-Methylmaleate. (R)-2-Methylmalate <=> 2-Methylmaleate + H2O (R03896, EC 4.2.1.35). Catalysed by 3-isopropylmalate/(R)-2-methylmalate dehydratase large subunit: leuC; 3-isopropylmalate/(R)-2-methylmalate dehydratase small subunit: leuD.
2-Methylmaleate => D-erythro-3-Methylmalate. 2-Methylmaleate + H2O <=> D-erythro-3-Methylmalate (R03898, EC 4.2.1.35). Catalysed by 3-isopropylmalate/(R)-2-methylmalate dehydratase large subunit: leuC; 3-isopropylmalate/(R)-2-methylmalate dehydratase small subunit: leuD.
L-Aspartate => 4-Phospho-L-aspartate. ATP + L-Aspartate <=> ADP + 4-Phospho-L-aspartate (R00480, EC 2.7.2.4). Catalysed by aspartate kinase: N8I86_20685.
4-Phospho-L-aspartate => L-Aspartate 4-semialdehyde. L-Aspartate 4-semialdehyde + Orthophosphate + NADP+ <=> 4-Phospho-L-aspartate + NADPH + H+ (R02291, EC 1.2.1.11). Catalysed by aspartate-semialdehyde dehydrogenase: N8I86_20690.
2-Oxoglutarate <=> L-Glutamate. L-Alanine + 2-Oxoglutarate <=> Pyruvate + L-Glutamate (R00258, EC 2.6.1.2). Catalysed by alanine-synthesizing transaminase: N8I86_29635.
2-Oxoglutarate => Succinyl-CoA. 2-Oxoglutarate + CoA + NAD+ <=> Succinyl-CoA + CO2 + NADH + H+ (R08549, EC 1.2.1.105). Catalysed by dihydrolipoyl dehydrogenase: lpdA (N8I86_02825), lpdA (N8I86_12170); multifunctional 2-oxoglutarate metabolism enzyme: N8I86_01405.
2-Oxoadipate => Glutaryl-CoA. 2-Oxoadipate + CoA + NAD+ <=> Glutaryl-CoA + CO2 + NADH + H+ (R01933, EC 1.2.1.-). Catalysed by dihydrolipoyl dehydrogenase: lpdA.
2-Oxoadipate <=> L-2-Aminoadipate. L-2-Aminoadipate + 2-Oxoglutarate <=> 2-Oxoadipate + L-Glutamate (R01939, EC 2.6.1.39). Catalysed by 2-aminoadipate transaminase: N8I86_17840.
Pyruvate => Acetyl-CoA. Pyruvate + CoA + NAD+ <=> Acetyl-CoA + CO2 + NADH + H+ (R00209, EC 1.2.1.104). Catalysed by pyruvate dehydrogenase E1 component: aceE (N8I86_12185), aceE (N8I86_13165); dihydrolipoyl dehydrogenase: lpdA; pyruvate dehydrogenase E2 component (dihydrolipoyllysine-residue acetyltransferase): sucB (N8I86_12175).
3-Methyl-2-oxobutanoic acid => 2-Methylpropanoyl-CoA. 3-Methyl-2-oxobutanoic acid + CoA + NAD+ <=> 2-Methylpropanoyl-CoA + CO2 + NADH + H+ (R01210, EC 1.2.1.25). Catalysed by 2-oxoisovalerate dehydrogenase E1 component subunit alpha: pdhA (N8I86_20025), pdhA (N8I86_20085); 2-oxoisovalerate dehydrogenase E1 component subunit beta: N8I86_20090; dihydrolipoyl dehydrogenase: lpdA.
2-Oxobutanoate <=> (S)-2-Aminobutanoate. (S)-2-Aminobutanoate + 2-Oxoglutarate <=> 2-Oxobutanoate + L-Glutamate (R10991, EC 2.6.1.42). Catalysed by branched-chain amino acid aminotransferase: N8I86_08525.
(S)-3-Methyl-2-oxopentanoic acid => (S)-2-Methylbutanoyl-CoA. (S)-3-Methyl-2-oxopentanoic acid + CoA + NAD+ <=> (S)-2-Methylbutanoyl-CoA + CO2 + NADH + H+ (R03171, EC 1.2.1.25). Catalysed by 2-oxoisovalerate dehydrogenase E1 component subunit alpha: pdhA; 2-oxoisovalerate dehydrogenase E1 component subunit beta: N8I86_20090; dihydrolipoyl dehydrogenase: lpdA.
alpha-Isopropylmalate => (2R,3S)-3-Isopropylmalate. (2R,3S)-3-Isopropylmalate <=> alpha-Isopropylmalate (R10170, EC 4.2.1.33). Catalysed by 3-isopropylmalate/(R)-2-methylmalate dehydratase large subunit: leuC; 3-isopropylmalate/(R)-2-methylmalate dehydratase small subunit: leuD.
4-Methyl-2-oxopentanoate <=> L-Leucine. L-Leucine + 2-Oxoglutarate <=> 4-Methyl-2-oxopentanoate + L-Glutamate (R01090, EC 2.6.1.42). Catalysed by branched-chain amino acid aminotransferase: N8I86_08525.
4-Methyl-2-oxopentanoate => 3-Methylbutanoyl-CoA. 4-Methyl-2-oxopentanoate + CoA + NAD+ <=> 3-Methylbutanoyl-CoA + CO2 + NADH + H+ (R01651, EC 1.2.1.25). Catalysed by 2-oxoisovalerate dehydrogenase E1 component subunit alpha: pdhA; 2-oxoisovalerate dehydrogenase E1 component subunit beta: N8I86_20090; dihydrolipoyl dehydrogenase: lpdA.
L-Alanine <=> Pyruvate. L-Alanine + Glyoxylate <=> Pyruvate + Glycine (R00369, EC 2.6.1.-). Catalysed by 2-aminoadipate transaminase: N8I86_17840.
2-(2'-Methylthio)ethylmalic acid <=> 3-(2'-Methylthio)ethylmalic acid (R08620, EC 4.2.1.170). Catalysed by 3-isopropylmalate/(R)-2-methylmalate dehydratase large subunit: leuC.
Links 2-Oxo-5-methylthiopentanoic acid and Homomethionine. 2-Oxo-5-methylthiopentanoic acid + L-Amino acid <=> Homomethionine + 2-Oxo acid (R08622, EC 2.6.1.-). Catalysed by branched-chain amino acid aminotransferase: N8I86_08525.
2-(3'-Methylthio)propylmalic acid <=> 3-(3'-Methylthio)propylmalic acid (R08624, EC 4.2.1.170). Catalysed by 3-isopropylmalate/(R)-2-methylmalate dehydratase large subunit: leuC.
Links 2-Oxo-6-methylthiohexanoic acid and Dihomomethionine. 2-Oxo-6-methylthiohexanoic acid + L-Amino acid <=> Dihomomethionine + 2-Oxo acid (R08626, EC 2.6.1.-). Catalysed by branched-chain amino acid aminotransferase: N8I86_08525.
2-(4'-Methylthio)butylmalic acid <=> 3-(4'-Methylthio)butylmalic acid (R08628, EC 4.2.1.170). Catalysed by 3-isopropylmalate/(R)-2-methylmalate dehydratase large subunit: leuC.
2-(5'-Methylthio)pentylmalic acid <=> 3-(5'-Methylthio)pentylmalic acid (R08634, EC 4.2.1.170). Catalysed by 3-isopropylmalate/(R)-2-methylmalate dehydratase large subunit: leuC.
2-(6'-Methylthio)hexylmalic acid <=> 3-(6'-Methylthio)hexylmalic acid (R08641, EC 4.2.1.170). Catalysed by 3-isopropylmalate/(R)-2-methylmalate dehydratase large subunit: leuC.
2-(7'-Methylthio)heptylmalic acid <=> 3-(7'-Methylthio)heptylmalic acid (R08645, EC 4.2.1.170). Catalysed by 3-isopropylmalate/(R)-2-methylmalate dehydratase large subunit: leuC.

## Modules complete in this genome
Valine/isoleucine biosynthesis, pyruvate => valine / 2-oxobutanoate => isoleucine (M00019)
Ornithine biosynthesis, glutamate => ornithine (M00028)
Ectoine biosynthesis, aspartate => ectoine (M00033)
Citrate cycle, first carbon oxidation, oxaloacetate => 2-oxoglutarate (M00010)
Citrate cycle, second carbon oxidation, 2-oxoglutarate => oxaloacetate (M00011)
Leucine biosynthesis, 2-oxoisovalerate => 2-oxoisocaproate (M00432)
Pyruvate oxidation, pyruvate => acetyl-CoA (M00307)
